Oxidative phosphorylation - Aneurinibacillus sp. Ricciae_BoGa-3
KEGG pathway aneu00190
Organism: Aneurinibacillus sp. Ricciae_BoGa-3 (Prokaryotes > Bacteria > Bacilli > Aneurinibacillus)
Derived from the reference map by orthology, which does not show that the pathway is active here.
Only part of this genome's gene assignments is listed here.
Class: Metabolism > Energy metabolism

Reactions:
  Succinate + Quinone => Fumarate + Hydroquinone. Quinone + Succinate <=> Hydroquinone + Fumarate (R02164, EC 1.3.5.1). Catalysed by succinate dehydrogenase flavoprotein subunit: sdhA (PP175_10790), sdhA (PP175_20595); succinate dehydrogenase iron-sulfur subunit: sdhB (PP175_10795), sdhB (PP175_20590).
  Ubiquinone + NADH + H+ => Ubiquinol + NAD+. Ubiquinone + NADH + H+ + 4 H+ <=> Ubiquinol + NAD+ + 4 H+ (R11945, EC 7.1.1.2). Catalysed by NADH-quinone oxidoreductase subunit H: nuoH (PP175_24135); NADH-quinone oxidoreductase subunit I: nuoI (PP175_24130); NADH-quinone oxidoreductase subunit K: nuoK (PP175_24120); NADH-quinone oxidoreductase subunit L: nuoL (PP175_24115); NADH-quinone oxidoreductase subunit N: nuoN (PP175_24105).

Other genes on the map:
  atpB (PP175_24200): F-type H+-transporting ATPase subunit a [K02108]
  atpF (PP175_24190): F-type H+-transporting ATPase subunit b [K02109]
  atpE (PP175_24195): F-type H+-transporting ATPase subunit c [K02110]
  atpA (PP175_24180): F-type H+/Na+-transporting ATPase subunit alpha [K02111; EC 7.1.2.2, 7.2.2.1]
  atpD (PP175_24170): F-type H+/Na+-transporting ATPase subunit beta [K02112; EC 7.1.2.2, 7.2.2.1]
  atpG (PP175_24175): F-type H+-transporting ATPase subunit gamma [K02115]
  cyoE (PP175_22405): heme o synthase [K02257; EC 2.5.1.141]
  cyoC (PP175_24800): cytochrome o ubiquinol oxidase subunit III [K02299]
  cyoD (PP175_24795): cytochrome o ubiquinol oxidase subunit IV [K02300]
  qoxC (PP175_24760): cytochrome aa3-600 menaquinol oxidase subunit III [K02828; EC 7.1.1.5]
  qoxD (PP175_24755): cytochrome aa3-600 menaquinol oxidase subunit IV [K02829; EC 7.1.1.5]

Modules complete in this genome:
  Cytochrome aa3-600 menaquinol oxidase (M00416)
  F-type ATPase, prokaryotes and chloroplasts (M00157)
